Pyrimidine Conversions in an organism or community that the file does not name
Subsystem of iMR539_curated (GabYvonDurocher/etcGEMs), a genome-scale metabolic model of an organism or community that the file does not name. It holds 18 reactions and 9 genes.

1. ATP:nucleoside-diphosphate phosphatransferase, EC 2.7.4.6
   ATP + UDP <=> ADP + UTP  (cytosol)
   Genes: MMP0283

2. UTP:ammonia ligase(ADP-forming), EC 6.3.4.2
   ATP + NH3 + UTP <=> 2 H+ + Phosphate + ADP + CTP  (cytosol)
   Genes: MMP0893

3. ATP:nucleoside-diphosphate phosphatransferase, EC 2.7.4.6
   ATP + CDP <=> ADP + CTP  (cytosol)
   Genes: MMP0283

4. UTP:ammonia ligase(ADP-forming), EC 6.3.4.2
   H2O + ATP + L-Glutamine + UTP => 2 H+ + Phosphate + ADP + CTP + L-Glutamate  (cytosol)
   Genes: MMP0893

5. ATP:nucleoside-diphosphate phosphatransferase, EC 2.7.4.6
   ATP + dADP <=> ADP + dATP  (cytosol)
   Genes: MMP0283

6. P1,P4-Bis(5'-nucleosyl)-tetraphosphate nucleotidohydrolase, EC 3.6.1.17
   H2O + UppppU => UMP + UTP  (cytosol)
   Genes: MMP0331

7. ATP:CMP phosphotransferase, EC 2.7.4.14
   ATP + dCMP <=> ADP + dCDP  (cytosol)
   Genes: MMP0626

8. ATP:nucleoside-diphosphate phosphatransferase, EC 2.7.4.6
   ATP + dCDP <=> ADP + dCTP  (cytosol)
   Genes: MMP0283

9. ATP:CMP phosphotransferase, EC 2.7.4.14
   ATP + CMP <=> ADP + CDP  (cytosol)
   Genes: MMP0626

10. 5-Methylcytosine aminohydrolase, EC 3.5.4.1
   H+ + H2O + 5-Methylcytosine => NH3 + Thymine  (cytosol)
   Genes: MMP0869

11. TRDR, EC 1.6.4.5, 1.8.1.9
   H+ + trdox + NADPH <=> trdrd + NADP  (cytosol)
   Genes: MMP0959

12. ATP:nucleoside-diphosphate phosphatransferase, EC 2.7.4.6
   ATP + dGDP <=> ADP + dGTP  (cytosol)
   Genes: MMP0283

13. ATP:nucleoside-diphosphate phosphatransferase, EC 2.7.4.6
   ATP + GDP <=> ADP + GTP  (cytosol)
   Genes: MMP0283

14. 5,10-Methylenetetrahydromethanopterin dUMP C-methyltransferase
   dUMP + 5,10-Methylenetetrahydromethanopterin <=> dTMP + 7,8-Dihydromethanopterin  (cytosol)
   Genes: MMP1379 and MMP0986

15. ATP:dTMP phosphotransferase, EC 2.7.4.12, 2.7.4.9
   ATP + dTMP <=> ADP + dTDP  (cytosol)
   Genes: MMP1034

16. ATP:nucleoside-diphosphate phosphatransferase, EC 2.7.4.6
   ATP + dTDP <=> ADP + TTP  (cytosol)
   Genes: MMP0283

17. ATP:nucleoside-diphosphate phosphatransferase, EC 2.7.4.6
   ATP + IDP <=> ADP + ITP  (cytosol)
   Genes: MMP0283

18. ITP:cytidine 5'-phosphotransferase, EC 2.7.1.48
   ITP + Cytidine <=> CMP + IDP  (cytosol)
   Genes: MMP0626

Genes: MMP0283, MMP0331, MMP0626, MMP0893, MMP1034, MMP0869, MMP0959, MMP1379, MMP0986